One subsystem of 2702.439 (emmamglass/bacterialvaginosis_interactions), a genome-scale metabolic model of Gardnerella vaginalis: 4 reactions and 6 genes.
The model file names no subsystems; reactions are grouped by the subsystem or pathway that their identifiers have in BiGG, VMH, KEGG or MetaCyc, so a group may be only a fragment of its pathway.
The model names genes by KEGG entries, such as gvh:HMPREF9231_1385. These are probably homologs, not this organism's own genes.

- LacCer + H2O ⇌ alpha-D-Galactose + Glucocerebroside in the cytosol. R06099 (EC 3.2.1.23), encoded by gvh:HMPREF9231_1385 or tit:Thit_0052 or lrs:PX52LOC_03356 or alus:STSP2_02529.
- Sulfatide + H2O ⇌ Sulfate + H+ + Cerebroside in the cytosol. Sulfatide sulfohydrolase (EC 3.1.6.1, 3.1.6.8), encoded by vir:X953_15095.
- Cerebroside + 5-acetamido-3,5-dideoxy-D-glycero-beta-D-galacto-non-2-ulopyranosonate ⇌ GM4 + H2O in the cytosol. Acylneuraminyl hydrolase (EC 3.2.1.18), encoded by gvh:HMPREF9231_0063.
- L-Serine + H+ + Palmitoyl-CoA ⇌ 3-Dehydrosphinganine + CoA + CO2 in the cytosol. 3-oxosphinganine synthetase (EC 2.3.1.50), no gene assigned.

Genes: gvh:HMPREF9231_1385, tit:Thit_0052, lrs:PX52LOC_03356, alus:STSP2_02529, gvh:HMPREF9231_0063, vir:X953_15095

Subsystem: Sphingolipid metabolism